Fatty acid elongation in Chlamydia pneumoniae AR39
Subsystem of 115711.10 (emmamglass/Bacterial_Pathogens_GENRE_Database), a genome-scale metabolic model of Chlamydia pneumoniae AR39. It holds 6 reactions and 1 gene.
The model file names no subsystems; reactions are grouped by the subsystem or pathway that their identifiers have in BiGG, VMH, KEGG or MetaCyc, so a group may be only a fragment of its pathway.
The model names genes by KEGG entries, such as cpau:EHF44_27625. These are probably homologs, not this organism's own genes.

- 3-Oxopalmitoyl-CoA + NADH + H+ ⇌ (S)-3-Hydroxyhexadecanoyl-CoA + NAD in the cytosol. 3-Hydroxyacyl-Coa Dehydrogenase (C16:0) (EC 1.1.1.211, 1.1.1.35), encoded by cpau:EHF44_27625.
- 3-Oxooctanoyl-CoA + NADH + H+ ⇌ (S)-Hydroxyoctanoyl-CoA + NAD in the cytosol. 3-Hydroxyacyl-Coa Dehydrogenase (C8:0) (EC 1.1.1.211, 1.1.1.35), encoded by cpau:EHF44_27625.
- 3-Oxodecanoyl-CoA + NADH + H+ ⇌ (S)-Hydroxydecanoyl-CoA + NAD in the cytosol. 3-Hydroxyacyl-Coa Dehydrogenase (C10:0) (EC 1.1.1.211, 1.1.1.35), encoded by cpau:EHF44_27625.
- 3-Oxododecanoyl-CoA + NADH + H+ ⇌ (S)-3-Hydroxydodecanoyl-CoA + NAD in the cytosol. 3-Hydroxyacyl-Coa Dehydrogenase (C12:0) (EC 1.1.1.211, 1.1.1.35), encoded by cpau:EHF44_27625.
- 3-Oxohexanoyl-CoA + NADH + H+ ⇌ (S)-Hydroxyhexanoyl-CoA + NAD in the cytosol. 3-Hydroxyacyl-Coa Dehydrogenase (C6:0) (EC 1.1.1.211, 1.1.1.35), encoded by cpau:EHF44_27625.
- 3-Oxotetradecanoyl-CoA + NADH + H+ ⇌ (S)-3-Hydroxytetradecanoyl-CoA + NAD in the cytosol. 3-Hydroxyacyl-Coa Dehydrogenase (C14:0) (EC 1.1.1.211, 1.1.1.35), encoded by cpau:EHF44_27625.